glycogen degradation I in an organism or community that the file does not name
Subsystem of MGYG000315127.gff (ParkinsonLab/ChickenGIT_modeling), a genome-scale metabolic model of an organism or community that the file does not name. It holds 5 reactions and 2 genes.

1. alpha-D-Glucose 1-phosphate 1,6-phosphomutase (rxn00704_c0), EC 5.4.2.2, 2.7.5.1
   Glucose-1-phosphate <-> D-glucose-6-phosphate  (cytosol)
   Genes: MGYG000315127_3_9971_11347

2. D-Ribose 1,5-phosphomutase (rxn00778_c0), EC 5.4.2.7, 2.7.5.6
   Ribose 1-phosphate <-> ribose-5-phosphate  (cytosol)
   Genes: MGYG000315127_3_36548_37702 or MGYG000315127_3_9971_11347

3. alpha-D-Hexose 1-phosphate 1,6-phosphomutase (rxn02379_c0), EC 5.4.2.2, 2.7.5.1
   alpha-D-Hexose 1-phosphate <-> alpha-D-Hexose 6-phosphate  (cytosol)
   Genes: MGYG000315127_3_9971_11347

4. alpha-D-glucose 1,6-phosphomutase (rxn12204_c0), EC 5.4.2.2, 2.7.5.1
   Glucose-1-phosphate <-> beta-D-Glucose 6-phosphate  (cytosol)
   Genes: MGYG000315127_3_9971_11347

5. D-Ribose 1,5-phosphomutase (rxn15115_c0), EC 5.4.2.7, 2.7.5.6
   Ribose 1-phosphate <-> alpha-D-Ribose 5-phosphate  (cytosol)
   Genes: MGYG000315127_3_36548_37702 or MGYG000315127_3_9971_11347

Genes: MGYG000315127_3_9971_11347, MGYG000315127_3_36548_37702